De Novo Triacylglycerol Biosynthesis TG(19:0/21:0/i-18:0) (SMP0105241, PW106282)

Organism: Rattus norvegicus
Category: Metabolic

Summary
A triglyceride (TG, triacylglycerol, TAG, or triacylglyceride) is an ester derived from glycerol and three fatty acids. Triglycerides are the main constituents of body fat in humans and other animals, as well as vegetable fat. They are also present in the blood to enable the bidirectional transference of adipose fat and blood glucose from the liver, and are a major component of human skin oils (Wikipedia). De novo biosynthesis of triglycerides is also known as the phosphatidic acid pathway, and it is mainly associated with the liver and adipose tissue. All membrane-localized enzymes are coloured dark green in the image. First, dihydroxyacetone phosphate (or glycerone phosphate) from glycolysis is used by the cytosolic enzyme glycerol-3-phosphate dehydrogenase [NAD(+)] to synthesize sn-glycerol 3-phosphate. Second, the mitochondrial outer membrane enzyme glycerol-3-phosphate acyltransferase esterifies an acyl-group to the sn-1 position of sn-glycerol 3-phosphate to form 1-acyl-sn-glycerol 3-phosphate (lysophosphatidic acid or LPA). The next three steps are localized to the endoplasmic reticulum membrane. The enzyme 1-acyl-sn-glycerol-3-phosphate acyltransferase converts LPA into phosphatidic acid (1,2-diacyl-sn-glycerol 3-phosphate) by esterifying an acyl-group to the sn-2 position of the glycerol backbone. Next, magnesium-dependent phosphatidate phosphatase catalyzes the conversion of phosphatidic acid into diacylglycerol. Last, the enzyme diacylglycerol O-acyltransferase synthesizes triacylglycerol from diacylglycerol and a fatty acyl-CoA.

Reactions
1. NADH + Dihydroxyacetone phosphate + Hydrogen Ion => NAD + Glycerol 3-phosphate; catalysed by Glycerol-3-phosphate dehydrogenase [NAD(+)], cytoplasmic (Gpd1l)
2. Nonadecanoyl-CoA + Glycerol 3-phosphate => Coenzyme A + LPA(19:0/0:0); catalysed by Glycerol-3-phosphate acyltransferase 2, mitochondrial (Gpat2)
3. Transport: LPA(19:0/0:0) [Mitochondrial Outer Membrane] => LPA(19:0/0:0) [Endoplasmic Reticulum Membrane]
4. Heneicosanoyl-CoA + LPA(19:0/0:0) => Coenzyme A + PA(19:0/21:0); catalysed by 1-acylglycerol-3-phosphate O-acyltransferase 1
5. Water + PA(19:0/21:0) => DG(19:0/21:0/0:0) + Phosphate; catalysed by Lipin 2
6. DG(19:0/21:0/0:0) + Isooctadecanoyl-CoA => Coenzyme A + TG(19:0/21:0/i-18:0); catalysed by Diacylglycerol O-acyltransferase (Dgat1)

Linked pathways
Glycolysis via Dihydroxyacetone phosphate

Proteins
Glycerol-3-phosphate dehydrogenase [NAD(+)] (Gpd1l, D3ZAP9); Glycerol-3-phosphate acyltransferase 2, mitochondrial (Gpat2, D3ZI76); 1-acylglycerol-3-phosphate O-acyltransferase 1; Lipin 2; Diacylglycerol O-acyltransferase 1 (Dgat1, Q9ERM3)

Metabolites
Coenzyme A; DG(19:0/21:0/0:0); Dihydroxyacetone phosphate; Glycerol 3-phosphate; Heneicosanoyl-CoA; Hydrogen Ion; Isooctadecanoyl-CoA; LPA(19:0/0:0); NAD; NADH; Nonadecanoyl-CoA; PA(19:0/21:0); Phosphate; TG(19:0/21:0/i-18:0); Water